Pyruvate metabolism in Lapidilactobacillus dextrinicus DSM 20335
Subsystem of Lactobacillus dextrinicus DSM 20335 (Tjmoutinho/Lactobacillus), a genome-scale metabolic model of Lapidilactobacillus dextrinicus DSM 20335. It holds 8 reactions and 9 genes.
The model file names no subsystems; reactions are grouped by the subsystem or pathway that their identifiers have in BiGG, VMH, KEGG or MetaCyc, so a group may be only a fragment of its pathway.

- 2 Cytochrome c3+ + D-Lactate <=> Pyruvate + 2 H+ + 2 Cytochrome c2+ in the cytosol. (R)-Lactate:ferricytochrome-c 2-oxidoreductase (EC 1.1.2.4), encoded by 1423738_._3_._peg_._802.
- O2 + Phosphate + Pyruvate + H+ => CO2 + H2O2 + Acetylphosphate in the cytosol. Pyruvate:oxygen 2-oxidoreductase (phosphorylating) (EC 1.2.3.3), encoded by 1423738_._3_._peg_._1580 or 1423738_._3_._peg_._459.
- NAD + D-Lactate <=> NADH + Pyruvate + H+ in the cytosol. (R)-Lactate:NAD+ oxidoreductase (EC 1.1.1.28), encoded by 1423738_._3_._peg_._802 or 1423738_._3_._peg_._802.
- 2 Cytochrome c3+ + L-Lactate <=> Pyruvate + 2 H+ + 2 Cytochrome c2+ in the cytosol. (S)-Lactate:ferricytochrome-c 2-oxidoreductase (EC 1.1.2.3), encoded by 1423738_._3_._peg_._471.
- Acetyl-CoA + Formate <=> CoA + Pyruvate in the cytosol. Acetyl-CoA:formate C-acetyltransferase (EC 2.3.1.54), encoded by 1423738_._3_._peg_._1412 or 1423738_._3_._peg_._1413.
- Oxaloacetate + H+ => CO2 + Pyruvate in the cytosol. oxaloacetate carboxy-lyase (pyruvate-forming) (EC 1.1.1.38, 1.1.1.40, 4.1.1.112), encoded by 1423738_._3_._peg_._1460.
- NAD + L-Malate => NADH + CO2 + Pyruvate in the cytosol. (S)-malate:NAD+ oxidoreductase (decarboxylating) (EC 1.1.1.38, 1.1.1.39), encoded by 1423738_._3_._peg_._144.
- L-Lactate <=> Formate + Acetaldehyde in the cytosol. (S)-lactate acetaldehyde-lyase (formate-forming) (EC 4.1.2.36), encoded by 1423738_._3_._peg_._455.

Genes: 1423738_._3_._peg_._1580, 1423738_._3_._peg_._459, 1423738_._3_._peg_._802, 1423738_._3_._peg_._1460, 1423738_._3_._peg_._471, 1423738_._3_._peg_._144, 1423738_._3_._peg_._455, 1423738_._3_._peg_._1412, 1423738_._3_._peg_._1413